iJO1366_updated_v1 (auz107/DS_Lab): Glycolysis/Gluconeogenesis
Organism: Escherichia coli str. K-12 substr. MG1655
22 reactions and 33 genes.

1. enolase, EC 4.2.1.11
   D-Glycerate 2-phosphate ⇌ H2O + Phosphoenolpyruvate  (cytoplasm)
   Genes: eno [b2779]

2. pyruvate kinase, EC 2.7.1.40
   ADP + H+ + Phosphoenolpyruvate → ATP + Pyruvate  (cytoplasm)
   Genes: pykA [b1854] or pykF [b1676]

3. pyruvate dehydrogenase, EC 1.2.1, 1.2.1.51, 1.2.4.1
   CoA + NAD+ + Pyruvate → Acetyl-CoA + CO2 + NADH  (cytoplasm)
   Genes: aceE [b0114] and aceF [b0115] and lpd [b0116]

4. phosphoenolpyruvate synthase, EC 2.7.9.2
   ATP + H2O + Pyruvate → AMP + 2 H+ + Phosphoenolpyruvate + Phosphate  (cytoplasm)
   Genes: ppsA [b1702]

5. Glucose-1-phosphatase, EC 3.1.3.10
   D-Glucose 1-phosphate + H2O → D-Glucose + Phosphate  (periplasm)
   Genes: agp [b1002]

6. phosphoglycerate mutase, EC 5.4.2.1
   D-Glycerate 2-phosphate ⇌ 3-Phospho-D-glycerate  (cytoplasm)
   Genes: gpmM [b3612] or ytjC [b4395] or gpmA [b0755]

7. phosphoglycerate kinase, EC 2.7.2.3
   3-Phospho-D-glycerate + ATP ⇌ 3-Phospho-D-glyceroyl phosphate + ADP  (cytoplasm)
   Genes: pgk [b2926]

8. glyceraldehyde-3-phosphate dehydrogenase, EC 1.2.1.12
   Glyceraldehyde 3-phosphate + NAD+ + Phosphate ⇌ 3-Phospho-D-glyceroyl phosphate + H+ + NADH  (cytoplasm)
   Genes: gapA [b1779]

9. fructose 6-phosphate aldolase, EC 4.1.2
   D-Fructose 6-phosphate ⇌ Dihydroxyacetone + Glyceraldehyde 3-phosphate  (cytoplasm)
   Genes: fsaA [b0825] or fsaB [b3946]

10. fructose-bisphosphate aldolase, EC 4.1.2.13
   D-Fructose 1,6-bisphosphate ⇌ Dihydroxyacetone phosphate + Glyceraldehyde 3-phosphate  (cytoplasm)
   Genes: fbaB [b2097] or ydjI [b1773] or fbaA [b2925]

11. triose-phosphate isomerase, EC 5.3.1.1
   Dihydroxyacetone phosphate ⇌ Glyceraldehyde 3-phosphate  (cytoplasm)
   Genes: tpiA [b3919]

12. fructose-bisphosphatase, EC 3.1.3.11
   D-Fructose 1,6-bisphosphate + H2O → D-Fructose 6-phosphate + Phosphate  (cytoplasm)
   Genes: glpX [b3925] or fbp [b4232] or yggF [b2930]

13. phosphofructokinase, EC 2.7.1.11
   ATP + D-Fructose 6-phosphate → ADP + D-Fructose 1,6-bisphosphate + H+  (cytoplasm)
   Genes: pfkA [b3916] or pfkB [b1723]

14. glucose-6-phosphate isomerase, EC 5.3.1.9
   D-Glucose 6-phosphate ⇌ D-Fructose 6-phosphate  (cytoplasm)
   Genes: pgi [b4025]

15. glucose-6-phosphate phosphatase, EC 3.1.3.9
   D-Glucose 6-phosphate + H2O → D-Glucose + Phosphate  (cytoplasm)
   Genes: ybiV [b0822]

16. hexokinase (D-glucose:ATP), EC 2.7.1.1
   ATP + D-Glucose → ADP + D-Glucose 6-phosphate + H+  (cytoplasm)
   Genes: glk [b2388]

17. 1,4-alpha-glucan branching enzyme (glycogen -> bglycogen), EC 2.4.1.18
   Glycogen → branching glycogen  (cytoplasm)
   Genes: glgB [b3432]

18. glycogen phosphorylase, EC 2.4.1.1
   branching glycogen + Phosphate → D-Glucose 1-phosphate  (cytoplasm)
   Genes: malP [b3417] or glgP [b3428]

19. glucose-1-phosphate adenylyltransferase, EC 2.7.7.27
   ATP + D-Glucose 1-phosphate + H+ → ADPglucose + Diphosphate  (cytoplasm)
   Genes: glgC [b3430]

20. glycogen synthase (ADPGlc), EC 2.4.1.21
   ADPglucose → ADP + Glycogen + H+  (cytoplasm)
   Genes: glgA [b3429]

21. glycogen phosphorylase, EC 2.4.1.1
   Glycogen + Phosphate → D-Glucose 1-phosphate  (cytoplasm)
   Genes: glgP [b3428] or malP [b3417]

22. glycogen debranching enzyme (bglycogen -> glycogen), EC 2.4.1.18
   branching glycogen → Glycogen  (cytoplasm)
   Genes: glgX [b3431]

Genes: eno, fsaA, fsaB, fbaB, ydjI, fbaA, glpX, fbp, yggF, agp, ybiV, gapA, glgB, glgP, malP, glgA, glgX, glgC, glk, aceE, aceF, lpd, pfkA, pfkB, pgi, pgk, gpmM, ytjC, gpmA, ppsA, pykA, pykF, tpiA